AAA027M14Balanced (celawson87/reverseEcology): Threonine and Homoserine Biosynthesis|Methionine Biosynthesis
Organism: an organism or community that the file does not name
3 reactions and 2 genes.

1. L-Homoserine:NADP+ oxidoreductase (rxn01302), EC 1.1.1.3
   NADP + L-Homoserine <-> H+ + NADPH + L-Aspartate4-semialdehyde  (cytoplasm)
   Genes: kb|g.236162.CDS.327

2. L-Homoserine:NAD+ oxidoreductase (rxn01301), EC 1.1.1.3
   NAD + L-Homoserine <-> H+ + NADH + L-Aspartate4-semialdehyde  (cytoplasm)
   Genes: kb|g.236162.CDS.327

3. ATP:L-homoserine O-phosphotransferase (rxn01300), EC 2.7.1.39
   ATP + L-Homoserine <-> ADP + O-Phospho-L-homoserine  (cytoplasm)
   Genes: kb|g.236162.CDS.325

Genes: kb|g.236162.CDS.327, kb|g.236162.CDS.325